One subsystem of bin_151 (msysbio/microbetag), a genome-scale metabolic model of an organism or community that the file does not name: 15 reactions and 9 genes.
The model file names no subsystems; reactions are grouped by the subsystem or pathway that their identifiers have in BiGG, VMH, KEGG or MetaCyc, so a group may be only a fragment of its pathway.

reaction | equation | compartment | EC | gene rule | PMID
Isoleucine transaminase | 2-Oxoglutarate + L-Isoleucine <-> (S)-3-Methyl-2-oxopentanoate + L-Glutamate | cytosol | 2.6.1.42 | c_000001002181_2 | -
Leucine transaminase | 2-Oxoglutarate + L-Leucine <-> 4-Methyl-2-oxopentanoate + L-Glutamate | cytosol | 2.6.1.42, 2.6.1.6, 2.6.1.67 | c_000001002181_2 | -
L leucine dehydrogenase | H2O + L-Leucine + NAD+ <-> 4-Methyl-2-oxopentanoate + H+ + NADH + Ammonium | cytosol | 1.4.1.9 | c_000000036731_4 | -
Valine transaminase | 2-Oxoglutarate + L-Valine <-> 3-Methyl-2-oxobutanoate + L-Glutamate | cytosol | 2.6.1.42, 2.6.1.6 | c_000001002181_2 | -
2-isopropylmalate synthase | 3-Methyl-2-oxobutanoate + Acetyl-CoA + H2O -> 3-Carboxy-3-hydroxy-4-methylpentanoate + CoA + H+ | cytosol | 2.3.3.13 | - | -
2-isopropylmalate hydratase | 2-Isopropylmaleate + H2O <-> 3-Carboxy-3-hydroxy-4-methylpentanoate | cytosol | 4.2.1.33 | c_000000244589_2 or (c_000000244589_1 and c_000000244589_2) or (c_000000244589_2 and c_000000565651_5) | -
Valine dehydrogenase | H2O + NAD+ + L-Valine <-> 3-Methyl-2-oxobutanoate + H+ + NADH + Ammonium | cytosol | 1.4.1.23, 1.4.1.9 | c_000000036731_4 | -
Valine-pyruvate aminotransferase | 3-Methyl-2-oxobutanoate + L-Alanine <-> Pyruvate + L-Valine | cytosol | 2.6.1.66 | c_000000417683_1 | -
2-aceto-2-hydroxybutanoate synthase | 2-Oxobutanoate + H+ + Pyruvate -> (S)-2-Aceto-2-hydroxybutanoate + CO2 | cytosol | 2.2.1.6 | c_000000107232_7 or c_000000160234_1 | -
Ketol-acid reductoisomerase (2-Acetolactate) | (S)-2-Aceto-2-hydroxybutanoate + H+ + NADPH <-> (R)-2,3-Dihydroxy-3-methylpentanoate + NADP+ | cytosol | 1.1.1.86 | - | -
Acetolactate synthase | H+ + 2 Pyruvate -> (S)-2-Acetolactate + CO2 | cytosol | 2.2.1.6 | c_000000107232_7 or c_000000160234_1 | -
3-isopropylmalate dehydrogenase | 3-Carboxy-2-hydroxy-4-methylpentanoate + NAD+ -> 3-Carboxy-4-methyl-2-oxopentanoate + H+ + NADH | cytosol | 1.1.1.85 | - | -
2-Oxo-4-methyl-3-carboxypentanoate decarboxylation | 3-Carboxy-4-methyl-2-oxopentanoate + H+ -> 4-Methyl-2-oxopentanoate + CO2 | cytosol | 1.1.1.85 | none (spontaneous) | -
3-isopropylmalate dehydratase | 3-Carboxy-2-hydroxy-4-methylpentanoate <-> 2-Isopropylmaleate + H2O | cytosol | 4.2.1.33 | c_000000244589_2 or (c_000000244589_1 and c_000000244589_2) or (c_000000244589_2 and c_000000565651_5) | -
MB2CFO | FAD + 2-methylbutanoyl-CoA -> Trans-2-Methylbut-2-enoyl-CoA + FADH2 + 4 H+ | cytosol | - | c_000000630596_2 | -

Subsystem: Valine, leucine, and isoleucine metabolism